Aminoacyl-tRNA biosynthesis - Escherichia coli O18:K1:H7 UTI89 (UPEC)
KEGG pathway eci00970
Organism: Escherichia coli O18:K1:H7 UTI89 (UPEC) (Prokaryotes > Bacteria > Enterobacteria > Escherichia)
The steps and any description are KEGG's general ones. This genome's genes are matched to them by orthology.
Class: Genetic Information Processing > Translation

Reactions:
  L-Tyrosine => L-Tyrosyl-tRNA(Tyr). ATP + L-Tyrosine + tRNA(Tyr) <=> AMP + Diphosphate + L-Tyrosyl-tRNA(Tyr) (R02918, EC 6.1.1.1). Catalysed by tyrosyl-tRNA synthetase: tyrS (UTI89_C1828).
  L-Alanine => L-Alanyl-tRNA. ATP + L-Alanine + tRNA(Ala) <=> AMP + Diphosphate + L-Alanyl-tRNA (R03038, EC 6.1.1.7). Catalysed by alanyl-tRNA synthetase: alaS (UTI89_C3058).
  L-Arginine => L-Arginyl-tRNA(Arg). ATP + L-Arginine + tRNA(Arg) <=> AMP + Diphosphate + L-Arginyl-tRNA(Arg) (R03646, EC 6.1.1.19). Catalysed by arginyl-tRNA synthetase: argS (UTI89_C2080).
  L-Asparagine => L-Asparaginyl-tRNA(Asn). ATP + L-Asparagine + tRNA(Asn) <=> AMP + Diphosphate + L-Asparaginyl-tRNA(Asn) (R03648, EC 6.1.1.22). Catalysed by asparaginyl-tRNA synthetase: asnS (UTI89_C1002).
  L-Cysteine => L-Cysteinyl-tRNA(Cys). ATP + L-Cysteine + tRNA(Cys) <=> AMP + Diphosphate + L-Cysteinyl-tRNA(Cys) (R03650, EC 6.1.1.16). Catalysed by cysteinyl-tRNA synthetase: cysS (UTI89_C0555).
  L-Glutamine => Glutaminyl-tRNA. ATP + L-Glutamine + tRNA(Gln) <=> AMP + Diphosphate + Glutaminyl-tRNA (R03652, EC 6.1.1.18). Catalysed by glutaminyl-tRNA synthetase: glnS (UTI89_C0684).
  Glycine => Glycyl-tRNA(Gly). ATP + Glycine + tRNA(Gly) <=> AMP + Diphosphate + Glycyl-tRNA(Gly) (R03654, EC 6.1.1.14). Catalysed by glycyl-tRNA synthetase alpha chain: glyQ (UTI89_C4100); glycyl-tRNA synthetase beta chain: UTI89_C4099.
  L-Histidine => L-Histidyl-tRNA(His). ATP + L-Histidine + tRNA(His) <=> AMP + Diphosphate + L-Histidyl-tRNA(His) (R03655, EC 6.1.1.21). Catalysed by histidyl-tRNA synthetase: hisS (UTI89_C2835).
  L-Isoleucine => L-Isoleucyl-tRNA(Ile). ATP + L-Isoleucine + tRNA(Ile) <=> AMP + Diphosphate + L-Isoleucyl-tRNA(Ile) (R03656, EC 6.1.1.5). Catalysed by isoleucyl-tRNA synthetase: ileS (UTI89_C0028).
  L-Leucine => L-Leucyl-tRNA. ATP + L-Leucine + tRNA(Leu) <=> AMP + Diphosphate + L-Leucyl-tRNA (R03657, EC 6.1.1.4). Catalysed by leucyl-tRNA synthetase: leuS (UTI89_C0645).
  L-Lysine => L-Lysyl-tRNA. ATP + L-Lysine + tRNA(Lys) <=> AMP + Diphosphate + L-Lysyl-tRNA (R03658, EC 6.1.1.6). Catalysed by lysyl-tRNA synthetase, class II: lysS (UTI89_C3275), lysU (UTI89_C4726).
  L-Methionine => L-Methionyl-tRNA. ATP + L-Methionine + tRNA(Met) <=> AMP + Diphosphate + L-Methionyl-tRNA (R03659, EC 6.1.1.10). Catalysed by methionyl-tRNA synthetase: metG (UTI89_C2388).
  L-Methionyl-tRNA + 10-Formyltetrahydrofolate <=> Tetrahydrofolate + N-Formylmethionyl-tRNA (R03940, EC 2.1.2.9). Catalysed by methionyl-tRNA formyltransferase: fmt (UTI89_C3732).
  L-Phenylalanine => L-Phenylalanyl-tRNA(Phe). ATP + L-Phenylalanine + tRNA(Phe) <=> AMP + Diphosphate + L-Phenylalanyl-tRNA(Phe) (R03660, EC 6.1.1.20). Catalysed by phenylalanyl-tRNA synthetase alpha chain: pheS (UTI89_C1907); phenylalanyl-tRNA synthetase beta chain: pheT (UTI89_C1906).
  L-Proline => L-Prolyl-tRNA(Pro). ATP + L-Proline + tRNA(Pro) <=> AMP + Diphosphate + L-Prolyl-tRNA(Pro) (R03661, EC 6.1.1.15). Catalysed by prolyl-tRNA synthetase: proS (UTI89_C0210).
  L-Serine => L-Seryl-tRNA(Ser). ATP + L-Serine + tRNA(Ser) <=> AMP + Diphosphate + L-Seryl-tRNA(Ser) (R03662, EC 6.1.1.11). Catalysed by seryl-tRNA synthetase: serS (UTI89_C0908).
  L-Threonine => L-Threonyl-tRNA(Thr). ATP + L-Threonine + tRNA(Thr) <=> AMP + Diphosphate + L-Threonyl-tRNA(Thr) (R03663, EC 6.1.1.3). Catalysed by threonyl-tRNA synthetase: thrS (UTI89_C1912).
  L-Tryptophan => L-Tryptophanyl-tRNA(Trp). ATP + L-Tryptophan + tRNA(Trp) <=> AMP + Diphosphate + L-Tryptophanyl-tRNA(Trp) (R03664, EC 6.1.1.2). Catalysed by tryptophanyl-tRNA synthetase: trpS (UTI89_C3882).
  L-Valine => L-Valyl-tRNA(Val). ATP + L-Valine + tRNA(Val) <=> AMP + Diphosphate + L-Valyl-tRNA(Val) (R03665, EC 6.1.1.9). Catalysed by valyl-tRNA synthetase: valS (UTI89_C4864).
  L-Aspartate => L-Aspartyl-tRNA(Asp). tRNA(Asp) + L-Aspartate + ATP <=> L-Aspartyl-tRNA(Asp) + Diphosphate + AMP (R05577, EC 6.1.1.12). Catalysed by aspartyl-tRNA synthetase: aspS (UTI89_C2070).
  L-Glutamate => L-Glutamyl-tRNA(Glu). tRNA(Glu) + L-Glutamate + ATP <=> L-Glutamyl-tRNA(Glu) + Diphosphate + AMP (R05578, EC 6.1.1.17). Catalysed by glutamyl-tRNA synthetase: gltX (UTI89_C2731).
  L-Serine => L-Seryl-tRNA(Sec). ATP + L-Serine + tRNA(Sec) <=> AMP + Diphosphate + L-Seryl-tRNA(Sec) (R08218, EC 6.1.1.11). Catalysed by seryl-tRNA synthetase: serS.
  L-Seryl-tRNA(Sec) => L-Selenocysteinyl-tRNA(Sec). L-Seryl-tRNA(Sec) + Selenophosphoric acid <=> L-Selenocysteinyl-tRNA(Sec) + Orthophosphate (R08219, EC 2.9.1.1). Catalysed by L-seryl-tRNA(Ser) seleniumtransferase: selA (UTI89_C4133).

Other genes on the map:
  alaV (UTI89_C0220): tRNA-Ala [K14218]
  alaX (UTI89_C2727): tRNA-Ala [K14218]
  alaW (UTI89_C2728): tRNA-Ala [K14218]
  alaU (UTI89_C3720): tRNA-Ala [K14218]
  alaT (UTI89_C4439): tRNA-Ala [K14218]
  argU (UTI89_C0561): tRNA-Arg [K14219]
  UTI89_C1126: tRNA-Arg [K14219]
  UTI89_C1483: tRNA-Arg [K14219]
  argW (UTI89_C2633): tRNA-Arg [K14219]
  argZ (UTI89_C3053): tRNA-Arg [K14219]
  argY (UTI89_C3054): tRNA-Arg [K14219]
  argV (UTI89_C3055): tRNA-Arg [K14219]
  argX (UTI89_C4354): tRNA-Arg [K14219]
  asnT (UTI89_C2176): tRNA-Asn [K14220]
  asnW (UTI89_C2198): tRNA-Asn [K14220]
  asnU (UTI89_C2200): tRNA-Asn [K14220]
  asnV (UTI89_C2203): tRNA-Asn [K14220]
  aspU (UTI89_C0225): tRNA-Asp [K14221]
  aspV (UTI89_C0235): tRNA-Asp [K14221]
  aspT (UTI89_C4318): tRNA-Asp [K14221]
  cysT (UTI89_C2111): tRNA-Cys [K14222]
  glnX (UTI89_C0661): tRNA-Gln [K14223]
  glnV (UTI89_C0662): tRNA-Gln [K14223]
  glnW (UTI89_C0664): tRNA-Gln [K14223]
  glnU (UTI89_C0665): tRNA-Gln [K14223]
  gltW (UTI89_C2921): tRNA-Glu [K14224]
  UTI89_C3810: tRNA-Glu [K14224]
  gltU (UTI89_C4313): tRNA-Glu [K14224]
  gltT (UTI89_C4565): tRNA-Glu [K14224]
  glyW (UTI89_C2112): tRNA-Gly [K14225]
  glyU (UTI89_C3249): tRNA-Gly [K14225]
  UTI89_C3797: tRNA-Gly [K14225]
  glyV (UTI89_C4763): tRNA-Gly [K14225]
  glyX (UTI89_C4764): tRNA-Gly [K14225]
  glyY (UTI89_C4765): tRNA-Gly [K14225]
  hisR (UTI89_C4355): tRNA-His [K14226]
  ileV (UTI89_C0219): tRNA-Ile [K14227]
  ileU (UTI89_C3721): tRNA-Ile [K14227]
  ileT (UTI89_C4438): tRNA-Ile [K14227]
  leuW (UTI89_C0666): tRNA-Leu [K14228]
  leuZ (UTI89_C2110): tRNA-Leu [K14228]
  leuU (UTI89_C3606): tRNA-Leu [K14228]
  leuT (UTI89_C4356): tRNA-Leu [K14228]
  leuX (UTI89_C4877): tRNA-Leu [K14228]
  UTI89_C5075: tRNA-Leu [K14228]
  leuP (UTI89_C5076): tRNA-Leu [K14228]
  leuQ (UTI89_C5077): tRNA-Leu [K14228]
  lysT (UTI89_C0740): tRNA-Lys [K14229]
  lysW (UTI89_C0742): tRNA-Lys [K14229]
  lysY (UTI89_C0744): tRNA-Lys [K14229]
  lysZ (UTI89_C0745): tRNA-Lys [K14229]
  lysQ (UTI89_C0746): tRNA-Lys [K14229]
  lysV (UTI89_C2735): tRNA-Lys [K14229]
  metU (UTI89_C0663): tRNA-Met [K14230]
  metT (UTI89_C0667): tRNA-Met [K14230]
  ileY (UTI89_C1482): tRNA-Ile [K14230]
  metZ (UTI89_C3187): tRNA-Met [K14230]
  metW (UTI89_C3188): tRNA-Met [K14230]
  metV (UTI89_C3189): tRNA-Met [K14230]
  ileX (UTI89_C3507): tRNA-Ile [K14230]
  metY (UTI89_C3603): tRNA-Met [K14230]
  pheV (UTI89_C3359): tRNA-Phe [K14231]
  pheU (UTI89_C4731): tRNA-Phe [K14231]
  proL (UTI89_C2467): tRNA-Pro [K14232]
  proK (UTI89_C4085): tRNA-Pro [K14232]
  proM (UTI89_C4357): tRNA-Pro [K14232]
  serW (UTI89_C0897): tRNA-Ser [K14233]
  serT (UTI89_C1039): tRNA-Ser [K14233]
  serX (UTI89_C1153): tRNA-Ser [K14233]
  serU (UTI89_C2174): tRNA-Ser [K14233]
  serV (UTI89_C3056): tRNA-Ser [K14233]
  thrW (UTI89_C0285): tRNA-Thr [K14234]
  UTI89_C0294: tRNA-Thr [K14234]
  thrV (UTI89_C3715): tRNA-Thr [K14234]
  UTI89_C3796: tRNA-Thr [K14234]
  UTI89_C3799: tRNA-Thr [K14234]
  trpT (UTI89_C4319): tRNA-Trp [K14235]
  tyrV (UTI89_C1426): tRNA-Tyr [K14236]
  tyrT (UTI89_C1427): tRNA-Tyr [K14236]
  UTI89_C3798: tRNA-Tyr [K14236]
  valT (UTI89_C0741): tRNA-Val [K14237]
  valZ (UTI89_C0743): tRNA-Val [K14237]
  valV (UTI89_C1856): tRNA-Val [K14237]
  valW (UTI89_C1857): tRNA-Val [K14237]
  valU (UTI89_C2732): tRNA-Val [K14237]
  valX (UTI89_C2733): tRNA-Val [K14237]
  valY (UTI89_C2734): tRNA-Val [K14237]
  selC (UTI89_C4211): tRNA-Sec [K14238]

Compounds on the reference map, across all species:
L-Glutamate; Glycine; L-Alanine; L-Lysine; L-Aspartate; L-Arginine; L-Glutamine; L-Serine; L-Methionine; L-Tryptophan; L-Phenylalanine; L-Tyrosine; L-Cysteine; Tetrahydrofolate; L-Leucine; L-Histidine; L-Proline; L-Asparagine; L-Valine; L-Threonine; 10-Formyltetrahydrofolate; L-Isoleucine; L-Alanyl-tRNA; O-Phospho-L-serine; L-Lysyl-tRNA; L-Leucyl-tRNA; L-Arginyl-tRNA(Arg); Glutaminyl-tRNA; Glycyl-tRNA(Gly); L-Methionyl-tRNA; L-Seryl-tRNA(Ser); L-Valyl-tRNA(Val); L-Prolyl-tRNA(Pro); L-Tyrosyl-tRNA(Tyr); L-Aspartyl-tRNA(Asp); L-Glutamyl-tRNA(Glu); L-Histidyl-tRNA(His); L-Threonyl-tRNA(Thr); L-Cysteinyl-tRNA(Cys); L-Isoleucyl-tRNA(Ile); N-Formylmethionyl-tRNA; L-Asparaginyl-tRNA(Asn); L-Phenylalanyl-tRNA(Phe); L-Tryptophanyl-tRNA(Trp); L-Glutamyl-tRNA(Gln); L-Aspartyl-tRNA(Asn); L-Seryl-tRNA(Sec); L-Selenocysteinyl-tRNA(Sec); L-Pyrrolysine; O-Phosphoseryl-tRNA(Sec); O-Phosphoseryl-tRNA(Cys); L-Pyrrolysyl-tRNA(Pyl)
